Fatty acid metabolism in an organism or community that the file does not name
Subsystem of model_Cauris2020 (icakin/Candidas), a genome-scale metabolic model of an organism or community that the file does not name. It holds 99 reactions and 36 genes.

- C01209_Malonyl-[acyl-carrier protein] + C05223_Dodecanoyl-[acyl-carrier protein] → C00011 + C00229_Acyl-carrier protein + C05759_3-Oxotetradecanoyl-[acp] in the peroxisome. Dodecanoyl-[acyl-carrier protein] + Malonyl-[acyl-carrier protein] => 3-Oxotetradecanoyl-[acp] + CO2 + Acyl-carrier protein (EC 2.3.1.41), encoded by XP_025343463.1 or XP_025343608.1. KEGG R04726.
- C01209_Malonyl-[acyl-carrier protein] + C05764_Hexadecanoyl-[acp] ⇌ C00011 + C16219_3-Oxostearoyl-[acp] + C00229_Acyl-carrier protein in the peroxisome. Hexadecanoyl-[acp] + Malonyl-[acyl-carrier protein] <=> 3-Oxostearoyl-[acp] + Acyl-carrier protein + CO2 (EC 2.3.1.41), encoded by XP_025340013.1 or XP_025342920.1 or XP_025343608.1. KEGG R07762.
- C00005_NADPH + C04246_But-2-enoyl-[acyl-carrier protein] + C00080_H+ → C05745_Butyryl-[acp] + C00006_NADP+ in the mitochondria. Butyryl-[acp] + NADP+ => But-2-enoyl-[acyl-carrier protein] + NADPH + H+ (EC 1.3.1.104), encoded by XP_025339979.1 or XP_025340151.1 or XP_025344154.1. KEGG R04430.
- C00005_NADPH + C05760_trans-Tetradec-2-enoyl-[acp] + C00080_H+ → C05761_Tetradecanoyl-[acp] + C00006_NADP+ in the mitochondria. Tetradecanoyl-[acp] + NADP+ => trans-Tetradec-2-enoyl-[acp] + NADPH + H+ (EC 1.3.1.104), encoded by XP_025339979.1 or XP_025340151.1 or XP_025344154.1. KEGG R04967.
- C00005_NADPH + C00080_H+ + C05754_trans-Dec-2-enoyl-[acp] → C05755_Decanoyl-[acp] + C00006_NADP+ in the mitochondria. Decanoyl-[acp] + NADP+ => trans-Dec-2-enoyl-[acp] + NADPH + H+ (EC 1.3.1.104), encoded by XP_025339979.1 or XP_025340151.1 or XP_025344154.1. KEGG R04962.
- C03939_Acetyl-[acyl-carrier protein] + C01209_Malonyl-[acyl-carrier protein] → C00011 + C05744_Acetoacetyl-[acp] + C00229_Acyl-carrier protein in the peroxisome. Acetyl-[acyl-carrier protein] + Malonyl-[acyl-carrier protein] => Acetoacetyl-[acp] + CO2 + Acyl-carrier protein (EC 2.3.1.41), encoded by XP_025343463.1 or XP_025343608.1. KEGG R04355.
- C00016_FAD + C01944_Octanoyl-CoA ⇌ C01352_FADH2 + C05276_trans-Oct-2-enoyl-CoA in the peroxisome. Octanoyl-CoA + FAD <=> trans-Oct-2-enoyl-CoA + FADH2 (EC 1.3.3.6), encoded by XP_025340743.1 or XP_025340904.1 or XP_025340905.1. KEGG R03777.
- C00154_Palmitoyl-CoA + C00016_FAD ⇌ C05272_trans-Hexadec-2-enoyl-CoA + C01352_FADH2 in the peroxisome. Palmitoyl-CoA + FAD <=> trans-Hexadec-2-enoyl-CoA + FADH2 (EC 1.3.3.6), encoded by XP_025340743.1 or XP_025340904.1 or XP_025340905.1. KEGG R01279.
- C00016_FAD + C02593_Tetradecanoyl-CoA ⇌ C01352_FADH2 + C05273_trans-Tetradec-2-enoyl-CoA in the peroxisome. Tetradecanoyl-CoA + FAD <=> trans-Tetradec-2-enoyl-CoA + FADH2 (EC 1.3.3.6), encoded by XP_025340743.1 or XP_025340904.1 or XP_025340905.1. KEGG R03990.
- C00016_FAD + C01832_Lauroyl-CoA ⇌ C03221_2-trans-Dodecenoyl-CoA + C01352_FADH2 in the peroxisome. Lauroyl-CoA + FAD <=> 2-trans-Dodecenoyl-CoA + FADH2 (EC 1.3.3.6), encoded by XP_025340743.1 or XP_025340904.1 or XP_025340905.1. KEGG R03857.
- C00016_FAD + C05270_Hexanoyl-CoA ⇌ C01352_FADH2 + C05271_trans-Hex-2-enoyl-CoA in the peroxisome. Hexanoyl-CoA + FAD <=> trans-Hex-2-enoyl-CoA + FADH2 (EC 1.3.3.6), encoded by XP_025340743.1 or XP_025340904.1 or XP_025340905.1. KEGG R04751.
- C00016_FAD + C05274_Decanoyl-CoA ⇌ C05275_trans-Dec-2-enoyl-CoA + C01352_FADH2 in the peroxisome. Decanoyl-CoA + FAD <=> trans-Dec-2-enoyl-CoA + FADH2 (EC 1.3.3.6), encoded by XP_025340743.1 or XP_025340904.1 or XP_025340905.1. KEGG R04754.
- C04618_(3R)-3-Hydroxybutanoyl-[acyl-carrier protein] ⇌ C04246_But-2-enoyl-[acyl-carrier protein] + C00001 in the cytoplasmic. (3R)-3-Hydroxybutanoyl-[acyl-carrier protein] <=> But-2-enoyl-[acyl-carrier protein] + H2O (EC 2.3.1.86, 2.3.1.85, 4.2.1.59), encoded by XP_025344154.1 or XP_025344234.1. KEGG R04428.
- C16220_(R)-3-Hydroxyoctadecanoyl-[acp] ⇌ C16221_(2E)-Octadecenoyl-[acp] + C00001 in the cytoplasmic. (R)-3-Hydroxyoctadecanoyl-[acp] <=> (2E)-Octadecenoyl-[acp] + H2O (EC 4.2.1.59), encoded by XP_025340868.1 or XP_025341358.1 or XP_025344234.1. KEGG R07764.
- C00154_Palmitoyl-CoA + C00001 ⇌ C00010_CoA + C00249_Hexadecanoic acid in the cytoplasmic. Palmitoyl-CoA + H2O <=> CoA + Hexadecanoic acid (EC 3.1.2.22, 3.1.2.2), encoded by XP_025340293.1. KEGG R01274.
- C05764_Hexadecanoyl-[acp] + C00010_CoA ⇌ C00229_Acyl-carrier protein + C00154_Palmitoyl-CoA in the cytoplasmic. Hexadecanoyl-[acp] + CoA <=> Palmitoyl-CoA + Acyl-carrier protein (EC 2.3.1.86), encoded by XP_025344154.1. KEGG R10700.
- C00154_Palmitoyl-CoA + C00016_FAD ⇌ C05272_trans-Hexadec-2-enoyl-CoA + C01352_FADH2 in the cytoplasmic. Palmitoyl-CoA + FAD <=> trans-Hexadec-2-enoyl-CoA + FADH2 (EC 1.3.8.7, 1.3.8.8, 1.3.8.9, 1.3.3.6), encoded by XP_025340743.1 or XP_025340904.1 or XP_025340905.1. KEGG R01279.
- C00016_FAD + C05270_Hexanoyl-CoA ⇌ C05271_trans-Hex-2-enoyl-CoA + C01352_FADH2 in the cytoplasmic. Hexanoyl-CoA + FAD <=> trans-Hex-2-enoyl-CoA + FADH2 (EC 1.3.8.1, 1.3.8.7, 1.3.8.8, 1.3.3.6), encoded by XP_025340743.1 or XP_025340904.1 or XP_025340905.1. KEGG R04751.
- C00877_Crotonoyl-CoA + C01352_FADH2 → C00136_Butanoyl-CoA + C00016_FAD in the cytoplasmic. FADH2 + Crotonoyl-CoA => Butanoyl-CoA + FAD (EC 1.3.8.1, 1.3.8.7, 1.3.3.6), encoded by XP_025340743.1 or XP_025340904.1 or XP_025340905.1. KEGG R01175.
- C00016_FAD + C01944_Octanoyl-CoA ⇌ C05276_trans-Oct-2-enoyl-CoA + C01352_FADH2 in the cytoplasmic. Octanoyl-CoA + FAD <=> trans-Oct-2-enoyl-CoA + FADH2 (EC 1.3.8.7, 1.3.8.8, 1.3.3.6), encoded by XP_025340743.1 or XP_025340904.1 or XP_025340905.1. KEGG R03777.
- C02593_Tetradecanoyl-CoA + C00016_FAD ⇌ C05273_trans-Tetradec-2-enoyl-CoA + C01352_FADH2 in the cytoplasmic. Tetradecanoyl-CoA + FAD <=> trans-Tetradec-2-enoyl-CoA + FADH2 (EC 1.3.8.7, 1.3.8.8, 1.3.8.9, 1.3.3.6), encoded by XP_025340743.1 or XP_025340904.1 or XP_025340905.1. KEGG R03990.
- C05274_Decanoyl-CoA + C00016_FAD ⇌ C05275_trans-Dec-2-enoyl-CoA + C01352_FADH2 in the cytoplasmic. Decanoyl-CoA + FAD <=> trans-Dec-2-enoyl-CoA + FADH2 (EC 1.3.8.7, 1.3.8.8, 1.3.3.6), encoded by XP_025340743.1 or XP_025340904.1 or XP_025340905.1. KEGG R04754.
- C01832_Lauroyl-CoA + C00016_FAD ⇌ C03221_2-trans-Dodecenoyl-CoA + C01352_FADH2 in the cytoplasmic. Lauroyl-CoA + FAD <=> 2-trans-Dodecenoyl-CoA + FADH2 (EC 1.3.8.7, 1.3.8.8, 1.3.3.6), encoded by XP_025340743.1 or XP_025340904.1 or XP_025340905.1. KEGG R03857.
- C00024_Acetyl-CoA + C00136_Butanoyl-CoA ⇌ C00010_CoA + C05269_3-Oxohexanoyl-CoA in the cytoplasmic. Acetyl-CoA + Butanoyl-CoA <=> CoA + 3-Oxohexanoyl-CoA (EC 1.3.8.1), encoded by XP_025343189.1 or XP_025344328.1. KEGG R01177.
- C00024_Acetyl-CoA + C02593_Tetradecanoyl-CoA ⇌ C00010_CoA + C05259_3-Oxopalmitoyl-CoA in the cytoplasmic. Tetradecanoyl-CoA + Acetyl-CoA <=> CoA + 3-Oxopalmitoyl-CoA (EC 2.3.1.155, 2.3.1.16), encoded by XP_025344328.1. KEGG R03991.
- C00024_Acetyl-CoA + C16173_(4Z,7Z,10Z,13Z,16Z)-Docosapentaenoyl-CoA ⇌ C00010_CoA + C16389_(6Z,9Z,12Z,15Z,18Z)-3-Oxotetracosapentaenoyl-CoA in the cytoplasmic. (4Z,7Z,10Z,13Z,16Z)-Docosapentaenoyl-CoA + Acetyl-CoA <=> CoA + (6Z,9Z,12Z,15Z,18Z)-3-Oxotetracosapentaenoyl-CoA (EC 2.3.1.176, 2.3.1.16), encoded by XP_025344328.1. KEGG R07953.
- C00024_Acetyl-CoA + C01944_Octanoyl-CoA ⇌ C00010_CoA + C05265_3-Oxodecanoyl-CoA in the cytoplasmic. Octanoyl-CoA + Acetyl-CoA <=> CoA + 3-Oxodecanoyl-CoA (EC 2.3.1.16), encoded by XP_025344328.1. KEGG R03778.
- C00024_Acetyl-CoA + C01832_Lauroyl-CoA ⇌ C05261_3-Oxotetradecanoyl-CoA + C00010_CoA in the cytoplasmic. Lauroyl-CoA + Acetyl-CoA <=> CoA + 3-Oxotetradecanoyl-CoA (EC 2.3.1.16), encoded by XP_025344328.1. KEGG R03858.
- C00154_Palmitoyl-CoA + C00083_Malonyl-CoA ⇌ C00010_CoA + C16216_3-Oxostearoyl-CoA + C00011 in the cytoplasmic. Malonyl-CoA + Palmitoyl-CoA <=> 3-Oxostearoyl-CoA + CoA + CO2 (EC 2.3.1.199), encoded by XP_025340013.1 or XP_025342920.1. KEGG R07758.
- C00024_Acetyl-CoA + C00229_Acyl-carrier protein ⇌ C03939_Acetyl-[acyl-carrier protein] + C00010_CoA in the cytoplasmic. Acetyl-CoA + Acyl-carrier protein <=> CoA + Acetyl-[acyl-carrier protein] (EC 2.3.1.86, 2.3.1.85, 2.3.1.38), encoded by XP_025344154.1. KEGG R01624.
- C00024_Acetyl-CoA + C05270_Hexanoyl-CoA ⇌ C00010_CoA + C05267_3-Oxooctanoyl-CoA in the cytoplasmic. Hexanoyl-CoA + Acetyl-CoA <=> CoA + 3-Oxooctanoyl-CoA (EC 2.3.1.16), encoded by XP_025344328.1. KEGG R04747.
- C00024_Acetyl-CoA + C05274_Decanoyl-CoA ⇌ C05263_3-Oxododecanoyl-CoA + C00010_CoA in the cytoplasmic. Decanoyl-CoA + Acetyl-CoA <=> CoA + 3-Oxododecanoyl-CoA (EC 1.1.1.35, 1.1.1.211), encoded by XP_025344328.1. KEGG R04742.
- C00002_ATP + C00010_CoA + C00249_Hexadecanoic acid → C00020_AMP + C00154_Palmitoyl-CoA + C00013_Diphosphate in the cytoplasmic. ATP + Hexadecanoic acid + CoA => AMP + Palmitoyl-CoA + Diphosphate (EC 6.2.1.3), encoded by XP_025341276.1. KEGG R01280.
- C00024_Acetyl-CoA + C16169_(4Z,7Z,10Z,13Z,16Z,19Z)-Docosahexaenoyl-CoA ⇌ C00010_CoA + C16376_(6Z,9Z,12Z,15Z,18Z,21Z)-3-Oxotetracosahexaenoyl-CoA in the cytoplasmic. (4Z,7Z,10Z,13Z,16Z,19Z)-Docosahexaenoyl-CoA + Acetyl-CoA <=> CoA + (6Z,9Z,12Z,15Z,18Z,21Z)-3-Oxotetracosahexaenoyl-CoA (EC 2.3.1.176, 2.3.1.16), encoded by XP_025344328.1. KEGG R07937.
- C03939_Acetyl-[acyl-carrier protein] + C01209_Malonyl-[acyl-carrier protein] → C00229_Acyl-carrier protein + C05744_Acetoacetyl-[acp] + C00011 in the cytoplasmic. Acetyl-[acyl-carrier protein] + Malonyl-[acyl-carrier protein] => Acetoacetyl-[acp] + CO2 + Acyl-carrier protein (EC 2.3.1.179, 2.3.1.86, 2.3.1.85, 2.3.1.41), encoded by XP_025343463.1 or XP_025343608.1. KEGG R04355.
- C05764_Hexadecanoyl-[acp] + C01209_Malonyl-[acyl-carrier protein] ⇌ C16219_3-Oxostearoyl-[acp] + C00229_Acyl-carrier protein + C00011 in the cytoplasmic. Hexadecanoyl-[acp] + Malonyl-[acyl-carrier protein] <=> 3-Oxostearoyl-[acp] + Acyl-carrier protein + CO2 (EC 2.3.1.199, 2.3.1.179, 2.3.1.41), encoded by XP_025340013.1 or XP_025342920.1 or XP_025343608.1. KEGG R07762.
- C00229_Acyl-carrier protein + C00083_Malonyl-CoA → C00010_CoA + C01209_Malonyl-[acyl-carrier protein] in the cytoplasmic. Malonyl-CoA + Acyl-carrier protein => CoA + Malonyl-[acyl-carrier protein] (EC 2.3.1.86, 2.3.1.85, 2.3.1.39), encoded by XP_025344154.1. KEGG R01626.
- C01209_Malonyl-[acyl-carrier protein] + C05223_Dodecanoyl-[acyl-carrier protein] → C05759_3-Oxotetradecanoyl-[acp] + C00229_Acyl-carrier protein + C00011 in the cytoplasmic. Dodecanoyl-[acyl-carrier protein] + Malonyl-[acyl-carrier protein] => 3-Oxotetradecanoyl-[acp] + CO2 + Acyl-carrier protein (EC 2.3.1.179, 2.3.1.86, 2.3.1.85, 2.3.1.41), encoded by XP_025343463.1 or XP_025343608.1. KEGG R04726.
- C05764_Hexadecanoyl-[acp] + C00001 ⇌ C00229_Acyl-carrier protein + C00249_Hexadecanoic acid in the cytoplasmic. Hexadecanoyl-[acp] + H2O <=> Acyl-carrier protein + Hexadecanoic acid (EC 3.1.2.14, 2.3.1.85), encoded by XP_025339641.1 or XP_025341137.1 or XP_025341509.1 or XP_025341523.1 or XP_025342529.1 or XP_025342531.1 or XP_025342789.1 or XP_025344008.1 or XP_025344518.1. KEGG R01706.
- C04688_(3R)-3-Hydroxytetradecanoyl-[acyl-carrier protein] + C00006_NADP+ ⇌ C05759_3-Oxotetradecanoyl-[acp] + C00005_NADPH + C00080_H+ in the cytoplasmic. (3R)-3-Hydroxytetradecanoyl-[acyl-carrier protein] + NADP+ <=> 3-Oxotetradecanoyl-[acp] + NADPH + H+ (EC 1.1.1.100, 2.3.1.86, 2.3.1.85), encoded by XP_025341358.1 or XP_025343463.1. KEGG R04566.
- C04246_But-2-enoyl-[acyl-carrier protein] + C00005_NADPH + C00080_H+ → C05745_Butyryl-[acp] + C00006_NADP+ in the cytoplasmic. Butyryl-[acp] + NADP+ => But-2-enoyl-[acyl-carrier protein] + NADPH + H+ (EC 1.3.1.39, 2.3.1.86, 2.3.1.85, 1.3.1.10), encoded by XP_025339979.1 or XP_025340151.1 or XP_025344154.1. KEGG R04430.
- C00006_NADP+ + C05757_(R)-3-Hydroxydodecanoyl-[acp] ⇌ C05756_3-Oxododecanoyl-[acp] + C00005_NADPH + C00080_H+ in the cytoplasmic. (R)-3-Hydroxydodecanoyl-[acp] + NADP+ <=> 3-Oxododecanoyl-[acp] + NADPH + H+ (EC 1.1.1.100, 2.3.1.86, 2.3.1.85), encoded by XP_025341358.1 or XP_025343463.1. KEGG R04964.
- C04618_(3R)-3-Hydroxybutanoyl-[acyl-carrier protein] + C00006_NADP+ ⇌ C00005_NADPH + C05744_Acetoacetyl-[acp] + C00080_H+ in the cytoplasmic. (3R)-3-Hydroxybutanoyl-[acyl-carrier protein] + NADP+ <=> Acetoacetyl-[acp] + NADPH + H+ (EC 1.1.1.100, 2.3.1.86, 2.3.1.85), encoded by XP_025341358.1 or XP_025343463.1. KEGG R04533.
- C04620_(3R)-3-Hydroxyoctanoyl-[acyl-carrier protein] + C00006_NADP+ ⇌ C05750_3-Oxooctanoyl-[acp] + C00005_NADPH + C00080_H+ in the cytoplasmic. (3R)-3-Hydroxyoctanoyl-[acyl-carrier protein] + NADP+ <=> 3-Oxooctanoyl-[acp] + NADPH + H+ (EC 1.1.1.100, 2.3.1.86, 2.3.1.85), encoded by XP_025341358.1 or XP_025343463.1. KEGG R04536.
- C00005_NADPH + C05754_trans-Dec-2-enoyl-[acp] + C00080_H+ → C05755_Decanoyl-[acp] + C00006_NADP+ in the cytoplasmic. Decanoyl-[acp] + NADP+ => trans-Dec-2-enoyl-[acp] + NADPH + H+ (EC 1.3.1.39, 2.3.1.86, 2.3.1.85, 1.3.1.10), encoded by XP_025339979.1 or XP_025340151.1 or XP_025344154.1. KEGG R04962.
- C05747_(R)-3-Hydroxyhexanoyl-[acp] + C00006_NADP+ ⇌ C00005_NADPH + C05746_3-Oxohexanoyl-[acp] + C00080_H+ in the cytoplasmic. (R)-3-Hydroxyhexanoyl-[acp] + NADP+ <=> 3-Oxohexanoyl-[acp] + NADPH + H+ (EC 1.1.1.100, 2.3.1.86, 2.3.1.85), encoded by XP_025341358.1 or XP_025343463.1. KEGG R04953.
- C00005_NADPH + C00080_H+ + C05758_trans-Dodec-2-enoyl-[acp] → C05223_Dodecanoyl-[acyl-carrier protein] + C00006_NADP+ in the cytoplasmic. Dodecanoyl-[acyl-carrier protein] + NADP+ => trans-Dodec-2-enoyl-[acp] + NADPH + H+ (EC 1.3.1.39, 2.3.1.86, 2.3.1.85, 1.3.1.10), encoded by XP_025339979.1 or XP_025340151.1 or XP_025344154.1. KEGG R04725.
- C00006_NADP+ + C04633_(3R)-3-Hydroxypalmitoyl-[acyl-carrier protein] ⇌ C00005_NADPH + C05762_3-Oxohexadecanoyl-[acp] + C00080_H+ in the cytoplasmic. (3R)-3-Hydroxypalmitoyl-[acyl-carrier protein] + NADP+ <=> 3-Oxohexadecanoyl-[acp] + NADPH + H+ (EC 1.1.1.100, 2.3.1.86, 2.3.1.85), encoded by XP_025341358.1 or XP_025343463.1. KEGG R04543.
- C16219_3-Oxostearoyl-[acp] + C00005_NADPH + C00080_H+ ⇌ C16220_(R)-3-Hydroxyoctadecanoyl-[acp] + C00006_NADP+ in the cytoplasmic. 3-Oxostearoyl-[acp] + NADPH + H+ <=> (R)-3-Hydroxyoctadecanoyl-[acp] + NADP+ (EC 1.1.1.100), encoded by XP_025341358.1. KEGG R07763.
- C00005_NADPH + C16218_(2E)-Octadecenoyl-CoA + C00080_H+ ⇌ C00412_Stearoyl-CoA + C00006_NADP+ in the cytoplasmic. (2E)-Octadecenoyl-CoA + NADPH + H+ <=> Stearoyl-CoA + NADP+ (EC 1.3.1.93), encoded by XP_025339979.1 or XP_025340151.1. KEGG R07761.
- C00005_NADPH + C16216_3-Oxostearoyl-CoA + C00080_H+ ⇌ C16217_3-Hydroxyoctadecanoyl-CoA + C00006_NADP+ in the cytoplasmic. 3-Oxostearoyl-CoA + NADPH + H+ <=> 3-Hydroxyoctadecanoyl-CoA + NADP+ (EC 1.1.1.330), encoded by XP_025340417.1 or XP_025340439.1 or XP_025341008.1 or XP_025341358.1. KEGG R07759.
- C00006_NADP+ + C04619_(3R)-3-Hydroxydecanoyl-[acyl-carrier protein] ⇌ C00005_NADPH + C00080_H+ + C05753_3-Oxodecanoyl-[acp] in the cytoplasmic. (3R)-3-Hydroxydecanoyl-[acyl-carrier protein] + NADP+ <=> 3-Oxodecanoyl-[acp] + NADPH (EC 1.1.1.100, 2.3.1.86, 2.3.1.85), encoded by XP_025341358.1 or XP_025343463.1. KEGG R04534.
- C00005_NADPH + C00080_H+ + C05748_trans-Hex-2-enoyl-[acp] → C05749_Hexanoyl-[acp] + C00006_NADP+ in the cytoplasmic. Hexanoyl-[acp] + NADP+ => trans-Hex-2-enoyl-[acp] + NADPH + H+ (EC 1.3.1.39, 2.3.1.86, 2.3.1.85, 1.3.1.10), encoded by XP_025339979.1 or XP_025340151.1 or XP_025344154.1. KEGG R04956.
- C05749_Hexanoyl-[acp] + C01209_Malonyl-[acyl-carrier protein] → C05750_3-Oxooctanoyl-[acp] + C00229_Acyl-carrier protein + C00011 in the cytoplasmic. Hexanoyl-[acp] + Malonyl-[acyl-carrier protein] => 3-Oxooctanoyl-[acp] + CO2 + Acyl-carrier protein (EC 2.3.1.179, 2.3.1.86, 2.3.1.85, 2.3.1.41), encoded by XP_025343463.1 or XP_025343608.1. KEGG R04957.
- C00005_NADPH + C00080_H+ + C05751_trans-Oct-2-enoyl-[acp] → C05752_Octanoyl-[acp] + C00006_NADP+ in the cytoplasmic. Octanoyl-[acp] + NADP+ => trans-Oct-2-enoyl-[acp] + NADPH + H+ (EC 1.3.1.39, 2.3.1.86, 2.3.1.85, 1.3.1.10), encoded by XP_025339979.1 or XP_025340151.1 or XP_025344154.1. KEGG R04959.
- C05752_Octanoyl-[acp] + C01209_Malonyl-[acyl-carrier protein] → C00229_Acyl-carrier protein + C05753_3-Oxodecanoyl-[acp] + C00011 in the cytoplasmic. Octanoyl-[acp] + Malonyl-[acyl-carrier protein] => 3-Oxodecanoyl-[acp] + CO2 + Acyl-carrier protein (EC 2.3.1.179, 2.3.1.86, 2.3.1.85, 2.3.1.41), encoded by XP_025343463.1 or XP_025343608.1. KEGG R04960.
- C00005_NADPH + C00080_H+ + C05763_trans-Hexadec-2-enoyl-[acp] → C05764_Hexadecanoyl-[acp] + C00006_NADP+ in the cytoplasmic. Hexadecanoyl-[acp] + NADP+ => trans-Hexadec-2-enoyl-[acp] + NADPH + H+ (EC 1.3.1.39, 2.3.1.86, 2.3.1.85, 1.3.1.10), encoded by XP_025339979.1 or XP_025340151.1 or XP_025344154.1. KEGG R04970.
- C05760_trans-Tetradec-2-enoyl-[acp] + C00005_NADPH + C00080_H+ → C00006_NADP+ + C05761_Tetradecanoyl-[acp] in the cytoplasmic. Tetradecanoyl-[acp] + NADP+ => trans-Tetradec-2-enoyl-[acp] + NADPH + H+ (EC 1.3.1.39, 2.3.1.86, 2.3.1.85, 1.3.1.10), encoded by XP_025339979.1 or XP_025340151.1 or XP_025344154.1. KEGG R04967.
- C01209_Malonyl-[acyl-carrier protein] + C05761_Tetradecanoyl-[acp] → C00229_Acyl-carrier protein + C05762_3-Oxohexadecanoyl-[acp] + C00011 in the cytoplasmic. Tetradecanoyl-[acp] + Malonyl-[acyl-carrier protein] => 3-Oxohexadecanoyl-[acp] + CO2 + Acyl-carrier protein (EC 2.3.1.179, 2.3.1.86, 2.3.1.85, 2.3.1.41), encoded by XP_025343463.1 or XP_025343608.1. KEGG R04968.
- C00004_NADH + C00080_H+ + C05748_trans-Hex-2-enoyl-[acp] → C05749_Hexanoyl-[acp] + C00003_NAD+ in the cytoplasmic. Hexanoyl-[acp] + NAD+ => trans-Hex-2-enoyl-[acp] + NADH + H+ (EC 1.3.1.9), encoded by XP_025339979.1 or XP_025340151.1. KEGG R04955.
- C00004_NADH + C00080_H+ + C16221_(2E)-Octadecenoyl-[acp] ⇌ C04088_Octadecanoyl-[acyl-carrier protein] + C00003_NAD+ in the cytoplasmic. (2E)-Octadecenoyl-[acp] + NADH + H+ <=> Octadecanoyl-[acyl-carrier protein] + NAD+ (EC 1.3.1.9), encoded by XP_025339979.1 or XP_025340151.1. KEGG R07765.
- C00004_NADH + C00080_H+ + C05763_trans-Hexadec-2-enoyl-[acp] → C05764_Hexadecanoyl-[acp] + C00003_NAD+ in the cytoplasmic. Hexadecanoyl-[acp] + NAD+ => trans-Hexadec-2-enoyl-[acp] + NADH + H+ (EC 1.3.1.9), encoded by XP_025339979.1 or XP_025340151.1. KEGG R04969.
- C00004_NADH + C00080_H+ + C05751_trans-Oct-2-enoyl-[acp] → C05752_Octanoyl-[acp] + C00003_NAD+ in the cytoplasmic. Octanoyl-[acp] + NAD+ => trans-Oct-2-enoyl-[acp] + NADH + H+ (EC 1.3.1.9), encoded by XP_025339979.1 or XP_025340151.1. KEGG R04958.
- C00412_Stearoyl-CoA + C00007_Oxygen + 2 C00080_H+ + 2 C00999_Ferrocytochrome b5 ⇌ 2 C00996_Ferricytochrome b5 + C00510_Oleoyl-CoA + 2 C00001 in the cytoplasmic. Stearoyl-CoA + 2 Ferrocytochrome b5 + Oxygen + 2 H+ <=> Oleoyl-CoA + 2 Ferricytochrome b5 + 2 H2O (EC 1.14.19.1), encoded by XP_025340728.1 or XP_025341309.1. KEGG R02222.
- C05747_(R)-3-Hydroxyhexanoyl-[acp] ⇌ C05748_trans-Hex-2-enoyl-[acp] + C00001 in the cytoplasmic. (R)-3-Hydroxyhexanoyl-[acp] <=> trans-Hex-2-enoyl-[acp] + H2O (EC 2.3.1.86, 2.3.1.85, 4.2.1.59), encoded by XP_025344154.1 or XP_025344234.1. KEGG R04954.
- C04633_(3R)-3-Hydroxypalmitoyl-[acyl-carrier protein] ⇌ C05763_trans-Hexadec-2-enoyl-[acp] + C00001 in the cytoplasmic. (3R)-3-Hydroxypalmitoyl-[acyl-carrier protein] <=> trans-Hexadec-2-enoyl-[acp] + H2O (EC 2.3.1.86, 2.3.1.85, 4.2.1.59), encoded by XP_025344154.1 or XP_025344234.1. KEGG R04544.
- C16217_3-Hydroxyoctadecanoyl-CoA ⇌ C16218_(2E)-Octadecenoyl-CoA + C00001 in the cytoplasmic. 3-Hydroxyoctadecanoyl-CoA <=> (2E)-Octadecenoyl-CoA + H2O (EC 4.2.1.134), encoded by XP_025344739.1 or XP_025344740.1. KEGG R07760.
- C00007_Oxygen + C02050_Linoleoyl-CoA + 2 C00080_H+ + 2 C00999_Ferrocytochrome b5 ⇌ C16162_(9Z,12Z,15Z)-Octadecatrienoyl-CoA + 2 C00996_Ferricytochrome b5 + 2 C00001 in the cytoplasmic. Linoleoyl-CoA + 2 Ferrocytochrome b5 + Oxygen + 2 H+ <=> (9Z,12Z,15Z)-Octadecatrienoyl-CoA + 2 Ferricytochrome b5 + 2 H2O, encoded by XP_025341927.1. KEGG R12205.
- C04620_(3R)-3-Hydroxyoctanoyl-[acyl-carrier protein] ⇌ C05751_trans-Oct-2-enoyl-[acp] + C00001 in the cytoplasmic. (3R)-3-Hydroxyoctanoyl-[acyl-carrier protein] <=> trans-Oct-2-enoyl-[acp] + H2O (EC 2.3.1.86, 2.3.1.85, 4.2.1.59), encoded by XP_025344154.1 or XP_025344234.1. KEGG R04537.
- C04619_(3R)-3-Hydroxydecanoyl-[acyl-carrier protein] ⇌ C05754_trans-Dec-2-enoyl-[acp] + C00001 in the cytoplasmic. (3R)-3-Hydroxydecanoyl-[acyl-carrier protein] <=> trans-Dec-2-enoyl-[acp] + H2O (EC 2.3.1.86, 2.3.1.85, 4.2.1.59), encoded by XP_025344154.1 or XP_025344234.1. KEGG R04535.
- C00007_Oxygen + 2 C00080_H+ + C00510_Oleoyl-CoA + 2 C00999_Ferrocytochrome b5 ⇌ 2 C00996_Ferricytochrome b5 + C02050_Linoleoyl-CoA + 2 C00001 in the cytoplasmic. Oxygen + Oleoyl-CoA + 2 H+ + 2 Ferrocytochrome b5 <=> 2 H2O + Linoleoyl-CoA + 2 Ferricytochrome b5 (EC 1.14.19.6), encoded by XP_025341927.1 or XP_025344710.1. KEGG R11043.
- C05757_(R)-3-Hydroxydodecanoyl-[acp] ⇌ C05758_trans-Dodec-2-enoyl-[acp] + C00001 in the cytoplasmic. (R)-3-Hydroxydodecanoyl-[acp] <=> trans-Dodec-2-enoyl-[acp] + H2O (EC 2.3.1.86, 2.3.1.85, 4.2.1.59), encoded by XP_025344154.1 or XP_025344234.1. KEGG R04965.
- C04688_(3R)-3-Hydroxytetradecanoyl-[acyl-carrier protein] ⇌ C05760_trans-Tetradec-2-enoyl-[acp] + C00001 in the cytoplasmic. (3R)-3-Hydroxytetradecanoyl-[acyl-carrier protein] <=> trans-Tetradec-2-enoyl-[acp] + H2O (EC 2.3.1.86, 2.3.1.85, 4.2.1.59), encoded by XP_025344154.1 or XP_025344234.1. KEGG R04568.
- C16375_(3R,6Z,9Z,12Z,15Z,18Z,21Z)-3-Hydroxytetracosahexaenoyl-CoA ⇌ C16374_(2E,6Z,9Z,12Z,15Z,18Z,21Z)-Tetracosaheptaenoyl-CoA + C00001 in the cytoplasmic. (3R,6Z,9Z,12Z,15Z,18Z,21Z)-3-Hydroxytetracosahexaenoyl-CoA <=> (2E,6Z,9Z,12Z,15Z,18Z,21Z)-Tetracosaheptaenoyl-CoA + H2O, no gene assigned. KEGG R07935.
- C00007_Oxygen + C16168_(6Z,9Z,12Z,15Z,18Z,21Z)-Tetracosahexaenoyl-CoA ⇌ C00027_Hydrogen peroxide + C16374_(2E,6Z,9Z,12Z,15Z,18Z,21Z)-Tetracosaheptaenoyl-CoA in the cytoplasmic. (6Z,9Z,12Z,15Z,18Z,21Z)-Tetracosahexaenoyl-CoA + Oxygen <=> (2E,6Z,9Z,12Z,15Z,18Z,21Z)-Tetracosaheptaenoyl-CoA + Hydrogen peroxide (EC 1.3.3.6), encoded by XP_025340743.1 or XP_025340904.1 or XP_025340905.1. KEGG R07934.
- C00007_Oxygen + C16172_(6Z,9Z,12Z,15Z,18Z)-Tetracosapentaenoyl-CoA ⇌ C00027_Hydrogen peroxide + C16387_(2E,6Z,9Z,12Z,15Z,18Z)-Tetracosahexaenoyl-CoA in the cytoplasmic. (6Z,9Z,12Z,15Z,18Z)-Tetracosapentaenoyl-CoA + Oxygen <=> (2E,6Z,9Z,12Z,15Z,18Z)-Tetracosahexaenoyl-CoA + Hydrogen peroxide, encoded by XP_025340743.1 or XP_025340904.1 or XP_025340905.1. KEGG R07950.
- C05760_trans-Tetradec-2-enoyl-[acp] + C00004_NADH + C00080_H+ → C00003_NAD+ + C05761_Tetradecanoyl-[acp] in the cytoplasmic. Tetradecanoyl-[acp] + NAD+ => trans-Tetradec-2-enoyl-[acp] + NADH + H+ (EC 1.3.1.9), encoded by XP_025339979.1 or XP_025340151.1. KEGG R04966.
- C00004_NADH + C00080_H+ + C05758_trans-Dodec-2-enoyl-[acp] → C00003_NAD+ + C05223_Dodecanoyl-[acyl-carrier protein] in the cytoplasmic. Dodecanoyl-[acyl-carrier protein] + NAD+ => trans-Dodec-2-enoyl-[acp] + NADH + H+ (EC 1.3.1.9), encoded by XP_025339979.1 or XP_025340151.1. KEGG R04724.
- C05754_trans-Dec-2-enoyl-[acp] + C00004_NADH + C00080_H+ → C00003_NAD+ + C05755_Decanoyl-[acp] in the cytoplasmic. Decanoyl-[acp] + NAD+ => trans-Dec-2-enoyl-[acp] + NADH + H+ (EC 1.3.1.9), encoded by XP_025339979.1 or XP_025340151.1. KEGG R04961.
- C01209_Malonyl-[acyl-carrier protein] + C05755_Decanoyl-[acp] → C05756_3-Oxododecanoyl-[acp] + C00229_Acyl-carrier protein + C00011 in the cytoplasmic. Decanoyl-[acp] + Malonyl-[acyl-carrier protein] => 3-Oxododecanoyl-[acp] + CO2 + Acyl-carrier protein (EC 2.3.1.179, 2.3.1.86, 2.3.1.85, 2.3.1.41), encoded by XP_025343463.1 or XP_025343608.1. KEGG R04963.
- C00024_Acetyl-CoA + C00002_ATP + C00080_H+ + C00288_HCO3- → C00008_ADP + C00009_Orthophosphate + C00083_Malonyl-CoA in the cytoplasmic. ATP + Acetyl-CoA + H+ + HCO3- => Orthophosphate + ADP + Malonyl-CoA (EC 6.4.1.2), encoded by XP_025339867.1. KEGG R00742.
- C04246_But-2-enoyl-[acyl-carrier protein] + C00004_NADH + C00080_H+ → C00003_NAD+ + C05745_Butyryl-[acp] in the cytoplasmic. Butyryl-[acp] + NAD+ => But-2-enoyl-[acyl-carrier protein] + NADH + H+ (EC 1.3.1.9), encoded by XP_025339979.1 or XP_025340151.1. KEGG R04429.
- C01209_Malonyl-[acyl-carrier protein] + C05745_Butyryl-[acp] → C00229_Acyl-carrier protein + C05746_3-Oxohexanoyl-[acp] + C00011 in the cytoplasmic. Butyryl-[acp] + Malonyl-[acyl-carrier protein] => 3-Oxohexanoyl-[acp] + CO2 + Acyl-carrier protein (EC 2.3.1.179, 2.3.1.86, 2.3.1.85, 2.3.1.41), encoded by XP_025343463.1 or XP_025343608.1. KEGG R04952.
- C16388_(3R,6Z,9Z,12Z,15Z,18Z)-3-Hydroxytetracosapentaenoyl-CoA ⇌ C16387_(2E,6Z,9Z,12Z,15Z,18Z)-Tetracosahexaenoyl-CoA + C00001 in the peroxisome. (3R,6Z,9Z,12Z,15Z,18Z)-3-Hydroxytetracosapentaenoyl-CoA <=> (2E,6Z,9Z,12Z,15Z,18Z)-Tetracosahexaenoyl-CoA + H2O (EC 4.2.1.119), encoded by XP_025340868.1 or XP_025341358.1 or XP_025344234.1. KEGG R07951.
- C01209_Malonyl-[acyl-carrier protein] + C05745_Butyryl-[acp] → C05746_3-Oxohexanoyl-[acp] + C00011 + C00229_Acyl-carrier protein in the peroxisome. Butyryl-[acp] + Malonyl-[acyl-carrier protein] => 3-Oxohexanoyl-[acp] + CO2 + Acyl-carrier protein (EC 2.3.1.41), encoded by XP_025343463.1 or XP_025343608.1. KEGG R04952.
- C01209_Malonyl-[acyl-carrier protein] + C05752_Octanoyl-[acp] → C00011 + C05753_3-Oxodecanoyl-[acp] + C00229_Acyl-carrier protein in the peroxisome. Octanoyl-[acp] + Malonyl-[acyl-carrier protein] => 3-Oxodecanoyl-[acp] + CO2 + Acyl-carrier protein (EC 2.3.1.41), encoded by XP_025343463.1 or XP_025343608.1. KEGG R04960.
- C00005_NADPH + C00080_H+ + C05748_trans-Hex-2-enoyl-[acp] → C05749_Hexanoyl-[acp] + C00006_NADP+ in the mitochondria. Hexanoyl-[acp] + NADP+ => trans-Hex-2-enoyl-[acp] + NADPH + H+ (EC 1.3.1.104), encoded by XP_025339979.1 or XP_025340151.1 or XP_025344154.1. KEGG R04956.
- C05749_Hexanoyl-[acp] + C01209_Malonyl-[acyl-carrier protein] → C00011 + C00229_Acyl-carrier protein + C05750_3-Oxooctanoyl-[acp] in the peroxisome. Hexanoyl-[acp] + Malonyl-[acyl-carrier protein] => 3-Oxooctanoyl-[acp] + CO2 + Acyl-carrier protein (EC 2.3.1.41), encoded by XP_025343463.1 or XP_025343608.1. KEGG R04957.
- C00002_ATP + C00080_H+ + C00288_HCO3- + C00024_Acetyl-CoA → C00008_ADP + C00083_Malonyl-CoA + C00009_Orthophosphate in the mitochondria. ATP + Acetyl-CoA + H+ + HCO3- => Orthophosphate + ADP + Malonyl-CoA (EC 6.4.1.2), encoded by XP_025339867.1. KEGG R00742.
- C00229_Acyl-carrier protein + C00083_Malonyl-CoA → C01209_Malonyl-[acyl-carrier protein] + C00010_CoA in the mitochondria. Malonyl-CoA + Acyl-carrier protein => CoA + Malonyl-[acyl-carrier protein] (EC 2.3.1.39), encoded by XP_025344154.1. KEGG R01626.
- C00005_NADPH + C05751_trans-Oct-2-enoyl-[acp] + C00080_H+ → C05752_Octanoyl-[acp] + C00006_NADP+ in the mitochondria. Octanoyl-[acp] + NADP+ => trans-Oct-2-enoyl-[acp] + NADPH + H+ (EC 1.3.1.104), encoded by XP_025339979.1 or XP_025340151.1 or XP_025344154.1. KEGG R04959.
- C00024_Acetyl-CoA + C00136_Butanoyl-CoA ⇌ C05269_3-Oxohexanoyl-CoA + C00010_CoA in the peroxisome. Acetyl-CoA + Butanoyl-CoA <=> CoA + 3-Oxohexanoyl-CoA (EC 1.3.8.1), encoded by XP_025343189.1 or XP_025344328.1. KEGG R01177.
- C00154_Palmitoyl-CoA + C00318_L-Carnitine ⇌ C02990_L-Palmitoylcarnitine + C00010_CoA in the peroxisome. Palmitoyl-CoA + L-Carnitine <=> CoA + L-Palmitoylcarnitine (EC 2.3.1.21), encoded by XP_025339641.1 or XP_025341509.1 or XP_025341523.1 or XP_025342531.1 or XP_025342789.1 or XP_025344008.1 or XP_025344518.1. KEGG R01923.
- C00002_ATP + C00249_Hexadecanoic acid + C00010_CoA → C00154_Palmitoyl-CoA + C00013_Diphosphate + C00020_AMP in the peroxisome. ATP + Hexadecanoic acid + CoA => AMP + Palmitoyl-CoA + Diphosphate (EC 6.2.1.3), encoded by XP_025341276.1. KEGG R01280.
- C01209_Malonyl-[acyl-carrier protein] + C05761_Tetradecanoyl-[acp] → C05762_3-Oxohexadecanoyl-[acp] + C00011 + C00229_Acyl-carrier protein in the peroxisome. Tetradecanoyl-[acp] + Malonyl-[acyl-carrier protein] => 3-Oxohexadecanoyl-[acp] + CO2 + Acyl-carrier protein (EC 2.3.1.41), encoded by XP_025343463.1 or XP_025343608.1. KEGG R04968.
- C05755_Decanoyl-[acp] + C01209_Malonyl-[acyl-carrier protein] → C05756_3-Oxododecanoyl-[acp] + C00011 + C00229_Acyl-carrier protein in the peroxisome. Decanoyl-[acp] + Malonyl-[acyl-carrier protein] => 3-Oxododecanoyl-[acp] + CO2 + Acyl-carrier protein (EC 2.3.1.41), encoded by XP_025343463.1 or XP_025343608.1. KEGG R04963.
- 2 C00024_Acetyl-CoA → C00010_CoA + C00332_Acetoacetyl-CoA in the cytoplasmic. 2 Acetyl-CoA => CoA + Acetoacetyl-CoA (EC 2.3.1.9, 2.3.1.16), encoded by XP_025343189.1 or XP_025344328.1. KEGG R00238.
- C00005_NADPH + C00080_H+ + C05758_trans-Dodec-2-enoyl-[acp] → C05223_Dodecanoyl-[acyl-carrier protein] + C00006_NADP+ in the mitochondria. Dodecanoyl-[acyl-carrier protein] + NADP+ => trans-Dodec-2-enoyl-[acp] + NADPH + H+ (EC 1.3.1.104), encoded by XP_025339979.1 or XP_025340151.1 or XP_025344154.1. KEGG R04725.
- C00005_NADPH + C05763_trans-Hexadec-2-enoyl-[acp] + C00080_H+ → C05764_Hexadecanoyl-[acp] + C00006_NADP+ in the mitochondria. Hexadecanoyl-[acp] + NADP+ => trans-Hexadec-2-enoyl-[acp] + NADPH + H+ (EC 1.3.1.104), encoded by XP_025339979.1 or XP_025340151.1 or XP_025344154.1. KEGG R04970.